Citric acid cycle in Klebsiella pneumoniae subsp pneumoniae KPNIH10
Subsystem of AGORA2 Klebsiella pneumoniae subsp pneumoniae KPNIH10, a genome-scale metabolic model of Klebsiella pneumoniae subsp pneumoniae KPNIH10, version 2.01. It holds 26 reactions and 44 genes.
Reactions are grouped by the subsystem they have in other AGORA2 strains.

1. aconitase (half-reaction A, Citrate hydro-lyase), EC 4.2.1.3
   Citrate <-> cis-Aconitate + H2O  (cytoplasm)
   Genes: KPNIH10_RS04475 or (unknown gene and KPNIH10_RS11180)

2. aconitase (half-reaction B, Isocitrate hydro-lyase), EC 4.2.1.3
   cis-Aconitate + H2O <-> Isocitrate  (cytoplasm)
   Genes: KPNIH10_RS04475 or (KPNIH10_RS11180 and unknown gene)

3. isocitrate dehydrogenase NAD irreversible
   Isocitrate + NAD+ -> 2-Oxoglutarate + CO2 + NADH  (cytoplasm)

4. 2-oxoglutarate dehydrogenase, EC 1.2.4.2
   2-Oxoglutarate + H+ + Thiamine diphosphate -> 3-Carboxy-1-hydroxypropyl-ThPP + CO2  (cytoplasm)
   Genes: 1094170.3.2438_11.peg or 1094170.3.2439_12.peg

5. 3-Carboxy-1-hydroxypropyl-ThPP:lipoamide, EC 1.2.4.2
   3-Carboxy-1-hydroxypropyl-ThPP + lipoamide <-> S-Succinyldihydrolipoamide + Thiamine diphosphate  (cytoplasm)
   Genes: 1094170.3.2438_11.peg or 1094170.3.2439_12.peg

6. Isocitrate Dehydrogenase (NADP), EC 1.1.1.42
   Isocitrate + NADP+ -> 2-Oxoglutarate + CO2 + NADPH  (cytoplasm)
   Genes: 1094170.3.1013_7.peg

7. Isocitrate lyase, EC 4.1.3.1
   Isocitrate -> glyoxylate + Succinate  (cytoplasm)
   Genes: 1094170.3.3450_41.peg

8. succinate dehydrogenase
   FAD + Succinate -> FADH2 + Fumarate  (cytoplasm)

9. fumarate reductase, EC 1.3.99.1
   Fumarate + Menaquinol 8 -> Menaquinone 8 + Succinate  (cytoplasm)
   Genes: 1094170.3.2436_22.peg or 1094170.3.3313_22.peg or 1094170.3.3314_23.peg or 1094170.3.3315_24.peg or 1094170.3.3316_26.peg

10. Malate dehydrogenase (menaquinone 8 as acceptor), EC 1.1.5.4
   L-malate + Menaquinone 8 -> Menaquinol 8 + Oxaloacetate  (cytoplasm)
   Genes: 1094170.3.209_40.peg or 1094170.3.4836_40.peg

11. Malate Dehydrogenase, EC 1.1.1.299, 1.1.1.37
   L-malate + NAD+ <-> H+ + NADH + Oxaloacetate  (cytoplasm)
   Genes: 1094170.3.921_38.peg

12. ITP oxaloacetate carboxy lyase adding ITP phosphoenolpyruvate forming, irreversible
   ITP(3-) + Oxaloacetate -> CO2 + IDP(3-) + Phosphoenolpyruvate  (cytoplasm)
   Genes: WP_002922591.1 or KPNIH10_RS26400

13. Oxaloacetate synthase, reversible, EC 2.3.3.1, 2.3.3.3, 4.1.3.7
   Citrate + CoA + H+ <-> Acetyl-CoA + H2O + Oxaloacetate  (cytoplasm)
   Genes: 1094170.3.2432.peg or 1094170.3.3551.peg

14. phosphoenolpyruvate carboxykinase, EC 4.1.1.49
   ATP + Oxaloacetate -> ADP + CO2 + Phosphoenolpyruvate  (cytoplasm)
   Genes: KPNIH10_RS16710 or KPNIH10_RS25310

15. succinate dehydrogenase (irreversible) (menaquinone8)
   Menaquinone 8 + Succinate -> Fumarate + Menaquinol 8  (cytoplasm)
   Genes: 1094170.3.2433_29.peg or 1094170.3.2434_33.peg

16. fumarate reductase, EC 1.3.99.1
   2-Demethylmenaquinol 8 + Fumarate -> 2-Demethylmenaquinone 8 + Succinate  (cytoplasm)
   Genes: 1094170.3.2436_22.peg or 1094170.3.3313_22.peg or 1094170.3.3314_23.peg or 1094170.3.3315_24.peg or 1094170.3.3316_26.peg

17. succinate dehydrogenase (irreversible), EC 1.3.5.2
   Ubiquinone-8 + Succinate -> Fumarate + Ubiquinol-8  (cytoplasm)
   Genes: 1094170.3.2433_29.peg or 1094170.3.2434_33.peg

18. fumarate reductase, EC 1.3.99.1
   Fumarate + Ubiquinol-8 -> Ubiquinone-8 + Succinate  (cytoplasm)

19. succinyl-CoA synthetase (ADP-forming), EC 6.2.1.5
   ATP + CoA + Succinate <-> ADP + phosphate + Succinyl-CoA  (cytoplasm)
   Genes: 1094170.3.2440_21.peg or 1094170.3.2441_20.peg

20. succinyl-CoA:enzyme N6-(dihydrolipoyl)lysine S-succinyltransferase, irreversible
   dihydrolipoamide + Succinyl-CoA -> S-Succinyldihydrolipoamide + CoA  (cytoplasm)
   Genes: 1094170.3.2438_11.peg or 1094170.3.2439_12.peg

21. Fumarase, EC 4.2.1.2
   Fumarate + H2O <-> L-malate  (cytoplasm)
   Genes: 1094170.3.2444_35.peg or 1094170.3.2476_36.peg or 1094170.3.2477_34.peg

22. (S)-Malate:FAD oxidoreductase, irreversible
   FAD + L-malate -> FADH2 + Oxaloacetate  (cytoplasm)
   Genes: WP_002912994.1 or WP_004152242.1 or KPNIH10_RS18630 or KPNIH10_RS12740

23. Malate dehydrogenase (ubiquinone 8 as acceptor), EC 1.1.5.4
   L-malate + Ubiquinone-8 -> Oxaloacetate + Ubiquinol-8  (cytoplasm)
   Genes: 1094170.3.209_40.peg or 1094170.3.4836_40.peg

24. malic enzyme (NAD), EC 1.1.1.38
   L-malate + NAD+ -> CO2 + NADH + Pyruvate  (cytoplasm)
   Genes: KPNIH10_RS14400 or WP_002906125.1

25. Citrate Lyase, EC 4.1.3.6
   Citrate -> Acetate + Oxaloacetate  (cytoplasm)
   Genes: KPNIH10_RS03990 or KPNIH10_RS03995 or KPNIH10_RS03985

26. succinate dehyrdogenase, EC 1.3.99.1
   FADH2 + Ubiquinone-8 <-> FAD + Ubiquinol-8  (cytoplasm)
   Genes: ((KPNIH10_RS02180 or KPNIH10_RS08150) and (KPNIH10_RS29140 or KPNIH10_RS08145 or WP_002894951.1 or KPNIH10_RS02185)) or KPNIH10_RS08135 or KPNIH10_RS08140

Genes: 1094170.3.2438_11.peg, 1094170.3.2439_12.peg, KPNIH10_RS04475, KPNIH10_RS11180, KPNIH10_RS03990, KPNIH10_RS03995, KPNIH10_RS03985, 1094170.3.2436_22.peg, 1094170.3.3313_22.peg, 1094170.3.3314_23.peg, 1094170.3.3315_24.peg, 1094170.3.3316_26.peg, 1094170.3.2444_35.peg, 1094170.3.2476_36.peg, 1094170.3.2477_34.peg, 1094170.3.1013_7.peg, 1094170.3.3450_41.peg, WP_002912994.1, WP_004152242.1, KPNIH10_RS18630, KPNIH10_RS12740, 1094170.3.921_38.peg, 1094170.3.209_40.peg, 1094170.3.4836_40.peg, KPNIH10_RS14400, WP_002906125.1, WP_002922591.1, KPNIH10_RS26400, 1094170.3.2432.peg, 1094170.3.3551.peg, KPNIH10_RS16710, KPNIH10_RS25310, KPNIH10_RS02180, KPNIH10_RS08150, KPNIH10_RS29140, KPNIH10_RS08145, WP_002894951.1, KPNIH10_RS02185, KPNIH10_RS08135, KPNIH10_RS08140, 1094170.3.2433_29.peg, 1094170.3.2434_33.peg, 1094170.3.2440_21.peg, 1094170.3.2441_20.peg